UDP-N-acetyl-D-galactosamine biosynthesis II in an organism or community that the file does not name
Subsystem of VYCS01-draft (chinnyy/Gapseq_sponge_MAGs), a genome-scale metabolic model of an organism or community that the file does not name. It holds 4 reactions and 1 gene.

- D-glucose-6-phosphate ⇌ D-fructose-6-phosphate in the cytosol. D-glucose-6-phosphate aldose-ketose-isomerase (EC 5.3.1.9), encoded by contig_1_394421_393117.
- beta-D-Glucose 6-phosphate ⇌ D-fructose-6-phosphate in the cytosol. beta-D-Glucose 6-phosphate ketol-isomerase (EC 5.3.1.9), encoded by contig_1_394421_393117.
- D-glucose-6-phosphate ⇌ beta-D-Glucose 6-phosphate in the cytosol. alpha-D-Glucose 6-phosphate ketol-isomerase (EC 5.3.1.9), encoded by contig_1_394421_393117.
- 6-O-phosphonato-alpha-D-glucopyranose ⇌ 6-O-phosphonato-beta-D-fructofuranose in the cytosol. alpha-D-Glucose 6-phosphate ketol-isomerase (EC 5.3.1.9), encoded by contig_1_394421_393117.